KBase model GCF_001278075.1: Galactose metabolism
Organism: Streptomyces pristinaespiralis
10 reactions and 16 genes.
The model file names no subsystems; reactions are grouped by the subsystem or pathway that their identifiers have in BiGG, VMH, KEGG or MetaCyc, so a group may be only a fragment of its pathway.

- ATP + D-Tagatose 6-phosphate <-> ADP + H+ + D-Tagatose 1,6-biphosphate in the cytosol. ATP:D-tagatose-6-phosphate 1-phosphotransferase (EC 2.7.1.11, 2.7.1.144, 2.7.1.56), encoded by (SPRI_RS34030 and SPRI_RS20290) or (SPRI_RS26720 and SPRI_RS31480 and SPRI_RS12085).
- D-Tagatose 1,6-biphosphate <-> Glycerone-phosphate + Glyceraldehyde3-phosphate in the cytosol. D-tagatose 1,6-bisphosphate D-glyceraldehyde-3-phosphate-lyase (glycerone-phosphate-forming) (EC 4.1.2.40), encoded by SPRI_RS02450.
- UDP-glucose <-> UDP-galactose in the cytosol. UDPglucose 4-epimerase (EC 5.1.3.2), encoded by SPRI_RS21795 and SPRI_RS09820 and SPRI_RS01225 and SPRI_RS35195 and SPRI_RS27955 and SPRI_RS04830.
- UTP + D-Galactose 1-phosphate <-> PPi + UDP-galactose in the cytosol. UTP:alpha-D-galactose-1-phosphate uridylyltransferase (EC 2.7.7.10), encoded by SPRI_RS21790.
- H2O + Stachyose -> Galactose + Melitose in the cytosol. a-galactosidase (stachyose) (EC 3.2.1.22), encoded by SPRI_RS04740.
- H2O + Melibiose <-> D-Glucose + Galactose in the cytosol. melibiose galactohydrolase (EC 3.2.1.22), encoded by SPRI_RS04740.
- ATP + Galactose <-> ADP + H+ + D-Galactose 1-phosphate in the cytosol. ATP:D-galactose 1-phosphotransferase (EC 2.7.1.6), encoded by SPRI_RS21800.
- H2O + Melitose -> Sucrose + Galactose in the cytosol. Raffinose galactohydrolase (EC 3.2.1.22), encoded by SPRI_RS04740.
- H2O + Melitose -> D-Fructose + Melibiose in the cytosol. Raffinose fructohydrolase (EC 3.2.1.26), encoded by SPRI_RS32315.
- H2O + Manninotriose -> Galactose + Melibiose in the cytosol. rxn03838 (EC 3.2.1.22), encoded by SPRI_RS04740.